SRR9222363.asm1 (Gibbons-Lab/2021_microbiome_course_data): Anaplerotic Reactions
Organism: an organism or community that the file does not name
5 reactions and 5 genes.
The model file names no subsystems; reactions are grouped by the subsystem or pathway that their identifiers have in BiGG, VMH, KEGG or MetaCyc, so a group may be only a fragment of its pathway.

1. Malic enzyme (NAD) (ME1), EC 1.1.1.38, 1.1.1.39
   L-Malate + NAD+ => CO2 + NADH + Pyruvate  (cytosol)
   Genes: k141_84_138

2. Malic enzyme (NADP) (ME2), EC 1.1.1.40
   L-Malate + NADP+ => CO2 + NADPH + Pyruvate  (cytosol)
   Genes: k141_84_138

3. Inorganic diphosphatase (PPA), EC 3.6.1.1
   H2O + Diphosphate => H+ + 2 Phosphate  (cytosol)
   Genes: k141_138_66 or k141_4_57 or k141_86_74

4. Inorganic triphosphatase (PPA2), EC 3.6.1.25
   H2O + Inorganic triphosphate => H+ + Phosphate + Diphosphate  (cytosol)
   Genes: k141_138_66

5. Phosphoenolpyruvate carboxykinase (PPCK), EC 4.1.1.49
   ATP + Oxaloacetate => ADP + CO2 + Phosphoenolpyruvate  (cytosol)
   Genes: k141_56_29

Genes: k141_84_138, k141_138_66, k141_4_57, k141_86_74, k141_56_29